Metabolic pathways - Pogonomyrmex barbatus (red harvester ant) (part 9 of 9)
KEGG pathway pbar01100
Organism: Pogonomyrmex barbatus (red harvester ant) (Eukaryotes > Animals > Insects > Hymenoptera)
Genes are placed on KEGG's reference pathway by orthology. The organism may not use every step.

Further reactions:
- Protein N6-methyl-L-lysine <=> Protein N6,N6-dimethyl-L-lysine. S-Adenosyl-L-methionine + Protein N6-methyl-L-lysine <=> S-Adenosyl-L-homocysteine + Protein N6,N6-dimethyl-L-lysine (R04866, EC 2.1.1.354, 2.1.1.355, 2.1.1.356, 2.1.1.357, 2.1.1.359, 2.1.1.360, 2.1.1.362, 2.1.1.60). Catalysed by [histone H3]-lysine4 N-trimethyltransferase ASH1L: ash1; [histone H3]-lysine4 N-trimethyltransferase MLL3: 105433546; [histone H3]-lysine4 N-trimethyltransferase MLL5: upSET; [histone H3]-lysine9 N-trimethyltransferase SUV39H: 105425854; [histone H3]-lysine9 N-trimethyltransferase EHMT: G9a; [histone H3]-lysine4 N-trimethyltransferase SETD1: Set1; [histone H3]-lysine36 N-trimethyltransferase: Set2; [histone H3]-lysine4/36 N-trimethyltransferase SMYD: Smyd3; [histone H3]-lysine79 N-trimethyltransferase: gpp; [histone H4]-N-methyl-L-lysine20 N-methyltransferase: Hmt4-20 (105427527); [histone H3]-lysine27 N-trimethyltransferase EZH2: E(z); [histone H3]-lysine36 N-dimethyltransferase SETMAR: 105423644, 105425110, 105433874; calmodulin-lysine N-methyltransferase: 105431337.
- Protein N6,N6-dimethyl-L-lysine <=> Protein N6,N6,N6-trimethyl-L-lysine. S-Adenosyl-L-methionine + Protein N6,N6-dimethyl-L-lysine <=> S-Adenosyl-L-homocysteine + Protein N6,N6,N6-trimethyl-L-lysine (R04867, EC 2.1.1.354, 2.1.1.355, 2.1.1.356, 2.1.1.359, 2.1.1.360, 2.1.1.366, 2.1.1.60). Catalysed by [histone H3]-lysine4 N-trimethyltransferase ASH1L: ash1; [histone H3]-lysine4 N-trimethyltransferase MLL3: 105433546; [histone H3]-lysine4 N-trimethyltransferase MLL5: upSET; [histone H3]-lysine9 N-trimethyltransferase SUV39H: 105425854; [histone H3]-lysine9 N-trimethyltransferase EHMT: G9a; [histone H3]-N6,N6-dimethyl-lysine9 N-methyltransferase: egg (105429250); [histone H3]-lysine4 N-trimethyltransferase SETD1: Set1; [histone H3]-lysine36 N-trimethyltransferase: Set2; [histone H3]-lysine4/36 N-trimethyltransferase SMYD: Smyd3; [histone H3]-lysine79 N-trimethyltransferase: gpp; [histone H3]-lysine27 N-trimethyltransferase EZH2: E(z); calmodulin-lysine N-methyltransferase: 105431337.
- Glutaminyl-tRNA <=> L-Glutamyl-tRNA(Gln). Glutaminyl-tRNA + L-Glutamate + Orthophosphate + ADP <=> L-Glutamyl-tRNA(Gln) + L-Glutamine + ATP + H2O (R03905, EC 6.3.5.7). Catalysed by aspartyl-tRNA(Asn)/glutamyl-tRNA(Gln) amidotransferase subunit A: GatA (105431989); aspartyl-tRNA(Asn)/glutamyl-tRNA(Gln) amidotransferase subunit B: GatB (105426808); aspartyl-tRNA(Asn)/glutamyl-tRNA(Gln) amidotransferase subunit C: GatC (105426804).
- 3-Hydroxyisovaleryl-CoA <=> 3-Methylcrotonyl-CoA. 3-Hydroxyisovaleryl-CoA <=> 3-Methylcrotonyl-CoA + H2O (R04137, EC 4.2.1.17). Catalysed by enoyl-CoA hydratase: Echs1; enoyl-CoA hydratase / long-chain 3-hydroxyacyl-CoA dehydrogenase: Mtpalpha.
- 2-Acyl-1-alkyl-sn-glycero-3-phosphate <=> 1-Alkyl-2-acylglycerol. 2-Acyl-1-alkyl-sn-glycero-3-phosphate + H2O <=> 1-Alkyl-2-acylglycerol + Orthophosphate (R04162, EC 3.1.3.4). Catalysed by phospholipid phosphatase: wun, 105432241.
- Globoside <=> alpha-D-Galactosyl-(1->4)-beta-D-galactosyl-(1->4)-beta-D-glucosyl-(1<->1)-ceramide. alpha-D-Galactosyl-(1->4)-beta-D-galactosyl-(1->4)-beta-D-glucosyl-(1<->1)-ceramide + N-Acetyl-D-galactosamine <=> Globoside + H2O (R04184, EC 3.2.1.52). Catalysed by hexosaminidase: Hexo1, 105429791.
- (2S,3S)-3-Hydroxy-2-methylbutanoyl-CoA <=> 2-Methylacetoacetyl-CoA. (2S,3S)-3-Hydroxy-2-methylbutanoyl-CoA + NAD+ <=> 2-Methylacetoacetyl-CoA + NADH + H+ (R04203, EC 1.1.1.178, 1.1.1.35). Catalysed by 3-hydroxyacyl-CoA dehydrogenase / 3-hydroxy-2-methylbutyryl-CoA dehydrogenase: scu (105431577).
- (2S,3S)-3-Hydroxy-2-methylbutanoyl-CoA <=> 2-Methylbut-2-enoyl-CoA. (2S,3S)-3-Hydroxy-2-methylbutanoyl-CoA <=> 2-Methylbut-2-enoyl-CoA + H2O (R04204, EC 4.2.1.17). Catalysed by enoyl-CoA hydratase: Echs1; enoyl-CoA hydratase / long-chain 3-hydroxyacyl-CoA dehydrogenase: Mtpalpha.
- 2-Methylbut-2-enoyl-CoA <=> (S)-2-Methylbutanoyl-CoA. (S)-2-Methylbutanoyl-CoA + Acceptor <=> 2-Methylbut-2-enoyl-CoA + Reduced acceptor (R03172, EC 1.3.8.1, 1.3.8.5, 1.3.8.7). Catalysed by butyryl-CoA dehydrogenase: Arc42; acyl-CoA dehydrogenase: Mcad; short-chain 2-methylacyl-CoA dehydrogenase: 105428815.
- 2-Aminoethylphosphonate <=> CMP-2-aminoethylphosphonate. CTP + 2-Aminoethylphosphonate <=> Diphosphate + CMP-2-aminoethylphosphonate (R04247, EC 2.7.7.14). Catalysed by ethanolamine-phosphate cytidylyltransferase: Pect.
- CMP-2-aminoethylphosphonate <=> Diacylglyceryl-2-aminoethylphosphonate. CMP-2-aminoethylphosphonate + 1,2-Diacyl-sn-glycerol <=> CMP + Diacylglyceryl-2-aminoethylphosphonate (R04920, EC 2.7.8.1). Catalysed by ethanolaminephosphotransferase: 105434101; choline/ethanolamine phosphotransferase: bbc.
- O-1-Alk-1-enyl-2-acyl-sn-glycero-3-phosphoethanolamine <=> 1-Alkyl-2-acylglycerophosphoethanolamine. 1-Alkyl-2-acylglycerophosphoethanolamine + 2 Ferrocytochrome b5 + Oxygen + 2 H+ <=> O-1-Alk-1-enyl-2-acyl-sn-glycero-3-phosphoethanolamine + 2 Ferricytochrome b5 + 2 H2O (R04571, EC 1.14.19.77). Catalysed by plasmanylethanolamine desaturase: Kua (105428449).
- O-1-Alk-1-enyl-2-acyl-sn-glycero-3-phosphoethanolamine <=> 1-Alkenyl-2-acylglycerol. O-1-Alk-1-enyl-2-acyl-sn-glycero-3-phosphoethanolamine + CMP <=> 1-Alkenyl-2-acylglycerol + CDP-ethanolamine (R07384, EC 2.7.8.1). Catalysed by ethanolaminephosphotransferase: 105434101; choline/ethanolamine phosphotransferase: bbc.
- O-1-Alk-1-enyl-2-acyl-sn-glycero-3-phosphoethanolamine <=> 2-Acyl-1-(1-alkenyl)-sn-glycero-3-phosphate. O-1-Alk-1-enyl-2-acyl-sn-glycero-3-phosphoethanolamine + H2O <=> 2-Acyl-1-(1-alkenyl)-sn-glycero-3-phosphate + Ethanolamine (R07385, EC 3.1.4.4). Catalysed by phospholipase D1/2: Pld; phospholipase D3/4: 105428003.
- Phosphatidylinositol-3,4,5-trisphosphate <=> 1-Phosphatidyl-D-myo-inositol 4,5-bisphosphate. Phosphatidylinositol-3,4,5-trisphosphate + H2O <=> 1-Phosphatidyl-D-myo-inositol 4,5-bisphosphate + Orthophosphate (R04513, EC 3.1.3.67). Catalysed by phosphatidylinositol-3,4,5-trisphosphate 3-phosphatase and dual-specificity protein phosphatase PTEN: Pten.
- Phosphatidylinositol-3,4,5-trisphosphate <=> 1-Phosphatidyl-D-myo-inositol 4,5-bisphosphate. ATP + 1-Phosphatidyl-D-myo-inositol 4,5-bisphosphate <=> ADP + Phosphatidylinositol-3,4,5-trisphosphate (R04545, EC 2.7.1.153). Catalysed by phosphatidylinositol-4,5-bisphosphate 3-kinase catalytic subunit alpha/beta/delta: Pi3K92E (105432118).
- D-Galactosyl-N-acetyl-D-galactosaminyl-(N-acetylneuraminyl)-D-galactosyl-D-glucosylceramide <=> N-Acetyl-D-galactosaminyl-(N-acetylneuraminyl)-D-galactosyl-D-glucosylceramide. D-Galactosyl-N-acetyl-D-galactosaminyl-(N-acetylneuraminyl)-D-galactosyl-D-glucosylceramide + H2O <=> N-Acetyl-D-galactosaminyl-(N-acetylneuraminyl)-D-galactosyl-D-glucosylceramide + D-Galactose (R04633, EC 3.2.1.23). Catalysed by beta-galactosidase: 105424837.
- N-Acetyl-D-galactosaminyl-(N-acetylneuraminyl)-D-galactosyl-D-glucosylceramide <=> GM3. N-Acetyl-D-galactosaminyl-(N-acetylneuraminyl)-D-galactosyl-D-glucosylceramide + H2O <=> GM3 + N-Acetyl-D-galactosamine (R04586, EC 3.2.1.52). Catalysed by hexosaminidase: Hexo1, 105429791.
- 5-Hydroxyindoleacetaldehyde <=> 5-Hydroxyindoleacetate. 5-Hydroxyindoleacetaldehyde + NAD+ + H2O <=> 5-Hydroxyindoleacetate + H+ + NADH (R04903, EC 1.2.1.3). Catalysed by aldehyde dehydrogenase (NAD+): 105428442, Aldh; aldehyde dehydrogenase family 7 member A1: Aldh7A1.
- 5-Hydroxykynurenamine <=> 5-Hydroxykynurenine. 5-Hydroxykynurenamine + CO2 <=> 5-Hydroxykynurenine (R04909, EC 4.1.1.28). Catalysed by aromatic-L-amino-acid/L-tryptophan decarboxylase: Ddc, 105424468.
- Se-Methyl-L-selenocysteine <=> Methaneselenol. Se-Methyl-L-selenocysteine + H2O <=> Pyruvate + Ammonia + Methaneselenol (R09366, EC 4.4.1.1, 4.4.1.13). Catalysed by kynurenine---oxoglutarate transaminase / cysteine-S-conjugate beta-lyase / glutamine---phenylpyruvate transaminase: Kyat; cystathionine gamma-lyase: Cth, 105431062.
- L-Selenocystathionine <=> Selenohomocysteine. L-Selenocystathionine + H2O <=> Selenohomocysteine + Ammonia + Pyruvate (R04941, EC 4.4.1.13). Catalysed by kynurenine---oxoglutarate transaminase / cysteine-S-conjugate beta-lyase / glutamine---phenylpyruvate transaminase: Kyat.
- L-Selenomethionine <=> Methaneselenol. L-Selenomethionine + H2O <=> Methaneselenol + Ammonia + 2-Oxobutanoate (R04770, EC 4.4.1.1). Catalysed by cystathionine gamma-lyase: Cth, 105431062.
- L-Selenomethionine <=> Selenomethionyl-tRNA(Met). ATP + L-Selenomethionine + tRNA(Met) <=> AMP + Diphosphate + Selenomethionyl-tRNA(Met) (R04773, EC 6.1.1.10). Catalysed by methionyl-tRNA synthetase: MetRS-m (105432454), MetRS (105433378).
- D-Urobilinogen <=> Bilirubin beta-diglucuronide. Bilirubin beta-diglucuronide + 2 H2O + 3 Reduced acceptor <=> D-Urobilinogen + 2 D-Glucuronate + 3 Acceptor (R04979, EC 3.2.1.31). Catalysed by beta-glucuronidase: 105434151.
- GA1 <=> GA2. GA1 + H2O <=> GA2 + D-Galactose (R05112, EC 3.2.1.23). Catalysed by beta-galactosidase: 105424837.
- GA2 <=> Lactosylceramide. GA2 + H2O <=> Lactosylceramide + N-Acetyl-D-galactosamine (R03492, EC 3.2.1.52). Catalysed by hexosaminidase: Hexo1, 105429791.
- trans-3-Chloroacrylic acid <=> trans-3-Chloroallyl aldehyde. trans-3-Chloroallyl aldehyde + H2O <=> trans-3-Chloroacrylic acid + 2 H+ (R05237, EC 1.2.1.3). Catalysed by aldehyde dehydrogenase (NAD+): 105428442, Aldh.
- trans-3-Chloroallyl aldehyde <=> trans-3-Chloro-2-propene-1-ol. trans-3-Chloro-2-propene-1-ol + NAD+ <=> trans-3-Chloroallyl aldehyde + NADH + H+ (R05233, EC 1.1.1.1). Catalysed by S-(hydroxymethyl)glutathione dehydrogenase / alcohol dehydrogenase: Fdh.
- cis-3-Chloroacrylic acid <=> cis-3-Chloroallyl aldehyde. cis-3-Chloroallyl aldehyde + H2O <=> cis-3-Chloroacrylic acid + 2 H+ (R05238, EC 1.2.1.3). Catalysed by aldehyde dehydrogenase (NAD+): 105428442, Aldh.
- cis-3-Chloroallyl aldehyde <=> cis-3-Chloro-2-propene-1-ol. cis-3-Chloro-2-propene-1-ol + NAD+ <=> cis-3-Chloroallyl aldehyde + NADH + H+ (R05234, EC 1.1.1.1). Catalysed by S-(hydroxymethyl)glutathione dehydrogenase / alcohol dehydrogenase: Fdh.
- Chloroacetic acid <=> Chloroacetaldehyde. Chloroacetaldehyde + NAD+ + H2O <=> Chloroacetic acid + NADH + H+ (R05286, EC 1.2.1.3). Catalysed by aldehyde dehydrogenase (NAD+): 105428442, Aldh.
- Reduced riboflavin <=> Riboflavin. Reduced riboflavin + NADP+ <=> Riboflavin + NADPH + H+ (R05707, EC 1.5.1.30). Catalysed by biliverdin reductase / flavin reductase: 105426660.
- 1-Phosphatidyl-1D-myo-inositol 3,5-bisphosphate <=> 1-Phosphatidyl-1D-myo-inositol 3-phosphate. ATP + 1-Phosphatidyl-1D-myo-inositol 3-phosphate <=> ADP + 1-Phosphatidyl-1D-myo-inositol 3,5-bisphosphate (R05802, EC 2.7.1.150). Catalysed by 1-phosphatidylinositol-3-phosphate 5-kinase: fab1 (105429104).
- Forssman antigen <=> Globoside. H2O + Forssman antigen <=> N-Acetyl-D-galactosamine + Globoside (R05966, EC 3.2.1.49). Catalysed by alpha-N-acetylgalactosaminidase: 105432733.
- Globo-H <=> Galactosylgloboside. GDP-L-fucose + Galactosylgloboside <=> GDP + Globo-H (R05968, EC 2.4.1.69). Catalysed by galactoside 2-L-fucosyltransferase 1/2: 105431936.
- L-Allothreonine <=> Glycine. L-Allothreonine <=> Glycine + Acetaldehyde (R06171, EC 4.1.2.48). Catalysed by threonine aldolase: 105431384.
- Gal-TypeIIA glycolipid <=> Type IIIH glycolipid. GDP-L-fucose + Gal-TypeIIA glycolipid <=> GDP + Type IIIH glycolipid (R06031, EC 2.4.1.69). Catalysed by galactoside 2-L-fucosyltransferase 1/2: 105431936.
- 15(S)-HPETE <=> (15S)-15-Hydroxy-5,8,11-cis-13-trans-eicosatetraenoate. 2 Glutathione + 15(S)-HPETE <=> Glutathione disulfide + (15S)-15-Hydroxy-5,8,11-cis-13-trans-eicosatetraenoate + H2O (R07035, EC 1.11.1.12). Catalysed by phospholipid-hydroperoxide glutathione peroxidase: 105425460.
- 1-(1-Alkenyl)-sn-glycero-3-phosphoethanolamine <=> O-1-Alk-1-enyl-2-acyl-sn-glycero-3-phosphoethanolamine. O-1-Alk-1-enyl-2-acyl-sn-glycero-3-phosphoethanolamine + H2O <=> 1-(1-Alkenyl)-sn-glycero-3-phosphoethanolamine + Carboxylate (R07379, EC 3.1.1.4). Catalysed by secretory phospholipase A2: 105424558, 105427587, 105429643, 105429656, Pla2, 105430361, GXIVsPLA2, 105433812; phospholipase B1, membrane-associated: 105427078; calcium-independent phospholipase A2: iPLA2-VIA.
- 1-(1-Alkenyl)-sn-glycero-3-phosphoethanolamine <=> 1-(1-Alkenyl)-sn-glycero-3-phosphate. 1-(1-Alkenyl)-sn-glycero-3-phosphoethanolamine + H2O <=> 1-(1-Alkenyl)-sn-glycero-3-phosphate + Ethanolamine (R07388, EC 3.1.4.39). Catalysed by lysophospholipase D: 105425508.
- 9-cis-Retinol <=> 9-cis-Retinal. 9-cis-Retinol + NADP+ <=> 9-cis-Retinal + NADPH + H+ (R08383, EC 1.1.1.-). Catalysed by dehydrogenase/reductase SDR family member 4: Dhrs4; retinol dehydrogenase 12: 105422088, 105428632, 105428633, 105431710.
- N-Acetyl-D-galactosamine <=> N-Acetyl-alpha-D-galactosamine 1-phosphate. N-Acetyl-D-galactosamine + ATP <=> N-Acetyl-alpha-D-galactosamine 1-phosphate + ADP (R08967, EC 2.7.1.157). Catalysed by N-acetylgalactosamine kinase: Galk (105426814).
- FADH2 <=> FAD. FAD + NADPH + H+ <=> FADH2 + NADP+ (R09520, EC 1.5.1.30). Catalysed by biliverdin reductase / flavin reductase: 105426660.
- Phosphatidylinositol-3,4,5-trisphosphate <=> 1-Phosphatidyl-1D-myo-inositol 3,4-bisphosphate. Phosphatidylinositol-3,4,5-trisphosphate + H2O <=> 1-Phosphatidyl-1D-myo-inositol 3,4-bisphosphate + Orthophosphate (R09827, EC 3.1.3.36). Catalysed by inositol polyphosphate 5-phosphatase INPP5B/F: Ocrl; inositol polyphosphate 5-phosphatase INPP5E: INPP5E; synaptojanin: Synj.
- Leukotriene C4 <=> Leukotriene D4. Leukotriene C4 + H2O <=> Leukotriene D4 + L-Glutamate (R09875, EC 3.4.19.14). Catalysed by gamma-glutamyltranspeptidase / glutathione hydrolase / leukotriene-C4 hydrolase: 105425571, 105426680.
- 1D-chiro-Inositol <=> 1-Keto-D-chiro-inositol. 1D-chiro-Inositol + NAD+ <=> 1-Keto-D-chiro-inositol + NADH + H+ (R09951, EC 1.1.1.369). Catalysed by myo-inositol 2-dehydrogenase / D-chiro-inositol 1-dehydrogenase: 105424859.
- 2,3-Epoxymenaquinone <=> Menaquinol. 2,3-Epoxymenaquinone + Gla protein + H2O <=> Menaquinol + Gla protein precursor + CO2 + Oxygen (R09991, EC 4.1.1.90). Catalysed by vitamin K-dependent gamma-carboxylase: GC.
- 2,3-Epoxymenaquinone <=> Menaquinone. 2,3-Epoxymenaquinone + Dithiothreitol <=> Menaquinone + Oxidized dithiothreitol + H2O (R09992, EC 1.17.4.4). Catalysed by vitamin-K-epoxide reductase (warfarin-sensitive): Vkor.
- Very-long-chain (3R)-3-hydroxyacyl-CoA <=> Very-long-chain 3-oxoacyl-CoA. Very-long-chain (3R)-3-hydroxyacyl-CoA + NADP+ <=> Very-long-chain 3-oxoacyl-CoA + NADPH + H+ (R10826, EC 1.1.1.330). Catalysed by 17beta-estradiol 17-dehydrogenase / very-long-chain 3-oxoacyl-CoA reductase: 105433741.
- Very-long-chain (3R)-3-hydroxyacyl-CoA <=> Very-long-chain trans-2,3-dehydroacyl-CoA. Very-long-chain (3R)-3-hydroxyacyl-CoA <=> Very-long-chain trans-2,3-dehydroacyl-CoA + H2O (R10827, EC 4.2.1.134). Catalysed by very-long-chain (3R)-3-hydroxyacyl-CoA dehydratase: Hacd1 (105425289), Hacd2 (105429232).
- 1-Phosphatidyl-1D-myo-inositol 3,5-bisphosphate <=> 1-Phosphatidyl-1D-myo-inositol 5-phosphate. 1-Phosphatidyl-1D-myo-inositol 3,5-bisphosphate + H2O <=> 1-Phosphatidyl-1D-myo-inositol 5-phosphate + Orthophosphate (R10928, EC 3.1.3.95). Catalysed by myotubularin-related protein 1/2: mtm (105425523); myotubularin-related protein 3/4: 105424785; myotubularin-related protein 6/7/8: Mtmr6 (105433477); myotubularin-related protein 14: EDTP (105431463).
- 1-Phosphatidyl-1D-myo-inositol 5-phosphate <=> 1-Phosphatidyl-D-myo-inositol 4,5-bisphosphate. ATP + 1-Phosphatidyl-1D-myo-inositol 5-phosphate <=> ADP + 1-Phosphatidyl-D-myo-inositol 4,5-bisphosphate (R05803, EC 2.7.1.149). Catalysed by 1-phosphatidylinositol-5-phosphate 4-kinase: PIP4K (105426373).
- (S)-2-Aminobutanoate <=> 2-Oxobutanoate. (S)-2-Aminobutanoate + 2-Oxoglutarate <=> 2-Oxobutanoate + L-Glutamate (R10991, EC 2.6.1.42). Catalysed by branched-chain amino acid aminotransferase: Bcat.
- (S)-2-Aminobutanoate <=> gamma-L-Glutamyl-L-2-aminobutyrate. ATP + L-Glutamate + (S)-2-Aminobutanoate <=> ADP + Orthophosphate + gamma-L-Glutamyl-L-2-aminobutyrate (R10993, EC 6.3.2.2). Catalysed by glutamate---cysteine ligase catalytic subunit: Gclc; glutamate---cysteine ligase regulatory subunit: Gclm.
- gamma-L-Glutamyl-L-2-aminobutyrate <=> Ophthalmate. ATP + gamma-L-Glutamyl-L-2-aminobutyrate + Glycine <=> ADP + Orthophosphate + Ophthalmate (R10994, EC 6.3.2.3). Catalysed by glutathione synthase: 105432566, 105434063.
- 1-Phosphatidyl-1D-myo-inositol 3,5-bisphosphate <=> 1-Phosphatidyl-1D-myo-inositol 3-phosphate. 1-Phosphatidyl-1D-myo-inositol 3,5-bisphosphate + H2O <=> 1-Phosphatidyl-1D-myo-inositol 3-phosphate + Orthophosphate (R12124, EC 3.1.3.-). Catalysed by phosphatidylinositol 3,5-bisphosphate 5-phosphatase: FIG4 (105427459).
- Dolichol <=> Dolichyl phosphate. CTP + Dolichol <=> CDP + Dolichyl phosphate (R01018, EC 2.7.1.108). Catalysed by dolichol kinase: Dolk (105433305).
- C22972 <=> C22966 + Hexadecanoic acid. C22972 + H2O <=> C22966 + Hexadecanoic acid (R12687, EC 3.-.-.-). Catalysed by GPI inositol-deacylase: PGAP1.
- C22966 <=> C22967. C22966 + H2O <=> C22967 + Unsaturated fatty acid (R13395, EC 3.1.1.-). Catalysed by post-GPI attachment to proteins factor 3: PGAP3.
- Acyl-[acyl-carrier protein] + Malonyl-[acyl-carrier protein] <=> 3-Oxoacyl-[acyl-carrier protein] + CO2 + Acyl-carrier protein (R02768, EC 2.3.1.179). Catalysed by 3-oxoacyl-[acyl-carrier-protein] synthase II: 105425171, 105427700.

Other genes on the map:
- 105431280: cytochrome b-c1 complex subunit Rieske, mitochondrial-like [K00411; EC 7.1.1.8]
- RFeSP (105432541): cytochrome b-c1 complex subunit Rieske, mitochondrial isoform X1 [K00411; EC 7.1.1.8]
- 105426238: cytochrome c1-2, heme protein, mitochondrial-like [K00413]
- Cyt-c1 (105433910): cytochrome c1, heme protein, mitochondrial [K00413]
- UQCR-C2 (105428593): cytochrome b-c1 complex subunit 2, mitochondrial isoform X1 [K00415]
- UQCR-11 (105428501): cytochrome b-c1 complex subunit 6, mitochondrial-like [K00416]
- 105425291: cytochrome b-c1 complex subunit 7-like [K00417]
- 105425636: cytochrome b-c1 complex subunit 7-like [K00417]
- UQCR-Q (105423322): cytochrome b-c1 complex subunit 8 [K00418]
- ox (105428006): cytochrome b-c1 complex subunit 9 [K00419]
- UQCR-6.4 (105427046): cytochrome b-c1 complex subunit 10-like [K00420]
- 105422607: acyl-CoA Delta(11) desaturase-like [K00507; EC 1.14.19.1]
- 105427414: stearoyl-CoA desaturase 5-like [K00507; EC 1.14.19.1]
- 105427415: acyl-CoA Delta(11) desaturase-like [K00507; EC 1.14.19.1]
- 105427416: acyl-CoA Delta(11) desaturase-like isoform X1 [K00507; EC 1.14.19.1]
- 105427417: LOW QUALITY PROTEIN: acyl-CoA Delta(11) desaturase-like [K00507; EC 1.14.19.1]
- 105427418: acyl-CoA Delta(11) desaturase-like [K00507; EC 1.14.19.1]
- 105427419: acyl-CoA Delta(11) desaturase [K00507; EC 1.14.19.1]
- 105427422: acyl-CoA Delta(11) desaturase [K00507; EC 1.14.19.1]
- 105427511: acyl-CoA Delta(11) desaturase-like [K00507; EC 1.14.19.1]
- Hsepi (105428344): D-glucuronyl C5-epimerase [K01793; EC 5.1.3.17]
- ATPsynB (105422419): ATP synthase subunit b, mitochondrial [K02127]
- ATPsynC (105430492): ATP synthase lipid-binding protein, mitochondrial isoform X1 [K02128]
- ATPsynE (105422163): ATP synthase subunit e, mitochondrial [K02129]
- ATPsynF (105430376): putative ATP synthase subunit f, mitochondrial [K02130]
- 105431407: uncharacterized protein LOC105431407 [K02131]
- blw (105428710): LOW QUALITY PROTEIN: ATP synthase subunit alpha, mitochondrial [K02132]
- ATPsynbeta (105425450): ATP synthase subunit beta, mitochondrial [K02133; EC 7.1.2.2]
- ATPsyndelta (105425180): ATP synthase subunit delta, mitochondrial [K02134]
- 105423665: ATP synthase subunit epsilon, mitochondrial-like isoform X1 [K02135]
- ATPsyngamma (105425853): ATP synthase subunit gamma, mitochondrial [K02136]
- ATPsynO (105432988): ATP synthase subunit O, mitochondrial [K02137]
- 105426425: LOW QUALITY PROTEIN: ATP synthase subunit d, mitochondrial-like [K02138]
- 105426615: ATP synthase subunit g, mitochondrial [K02140]
- VhaSFD (105426996): V-type proton ATPase subunit H isoform X1 [K02144]
- 105428407: V-type proton ATPase catalytic subunit [K02145; EC 7.1.2.2]
- VhaAC39-1 (105426637): V-type proton ATPase subunit d [K02146]
- Vha55 (105430086): V-type proton ATPase subunit [K02147]
- Vha44 (105423247): V-type proton ATPase subunit [K02148]
- Vha36-1 (105423054): V-type proton ATPase subunit [K02149]
- 105432749: V-type proton ATPase subunit D-like [K02149]
- Vha26 (105426346): V-type proton ATPase subunit E [K02150]
- Vha14-1 (105425415): V-type proton ATPase subunit F 1 [K02151]
- Vha13 (105431359): V-type proton ATPase subunit G [K02152]
- 105428957: V-type proton ATPase subunit e 2-like [K02153]
- Vha100-1 (105430221): V-type proton ATPase 116 kDa subunit a isoform 1 isoform X1 [K02154]
- Vha100-2 (105430950): V-type proton ATPase 116 kDa subunit a isoform 1 [K02154]
- Vha16 (105429758): V-type proton ATPase 16 kDa proteolipid subunit [K02155]
- Cox11 (105429030): cytochrome c oxidase assembly protein COX11, mitochondrial [K02258]
- Cox17 (105425599): cytochrome c oxidase copper chaperone [K02260]
- 105434337: LOW QUALITY PROTEIN: cytochrome c oxidase subunit 4 isoform 1, mitochondrial-like [K02263]
- COX5A (105423387): cytochrome c oxidase subunit 5A, mitochondrial [K02264]
- 105430901: cytochrome c oxidase subunit 5B, mitochondrial-like [K02265]
- 105424348: cytochrome c oxidase subunit 6A1, mitochondrial-like [K02266]
- 105425037: LOW QUALITY PROTEIN: probable cytochrome c oxidase subunit 6B [K02267]
- cype (105432582): cytochrome c oxidase subunit 6C [K02268]
- COX7C (105423154): cytochrome c oxidase subunit 7C, mitochondrial [K02272]
- Oscillin (105424618): glucosamine-6-phosphate isomerase isoform X1 [K02564; EC 3.5.99.6]
- sfl (105427661): bifunctional heparan sulfate N-deacetylase/N-sulfotransferase [K02577; EC 3.5.1.-, 2.8.2.8]
- 105430211: acetyl-coenzyme [K03372; EC 2.3.1.-]
- 105427873: V-type proton ATPase 21 kDa proteolipid subunit [K03661]
- 105430092: uncharacterized protein LOC105430092 [K03662]
- ND-18 (105424880): NADH dehydrogenase [ubiquinone] iron-sulfur protein 4, mitochondrial [K03937]
- ND-15 (105425858): uncharacterized protein LOC105425858 [K03938]
- ND-13A (105428755): NADH dehydrogenase [ubiquinone] iron-sulfur protein 6, mitochondrial [K03939]
- NdufV3 (105430935): uncharacterized protein LOC105430935 [K03944]
- ND-B8 (105422787): NADH dehydrogenase [ubiquinone] 1 alpha subcomplex subunit 2 [K03946]
- ND-MLRQ (105431581): cytochrome c oxidase subunit NDUFA4 [K03948]
- ND-13B (105422330): NADH dehydrogenase [ubiquinone] 1 alpha subcomplex subunit 5 [K03949]
- ND-B14 (105432765): LOW QUALITY PROTEIN: NADH dehydrogenase [ubiquinone] 1 alpha subcomplex subunit 6 [K03950]
- 105429374: NADH dehydrogenase [ubiquinone] 1 alpha subcomplex subunit 7-like [K03951]
- ND-19 (105427479): NADH dehydrogenase [ubiquinone] 1 alpha subcomplex subunit 8 [K03952]
- ND-39 (105433485): NADH dehydrogenase [ubiquinone] 1 alpha subcomplex subunit 9, mitochondrial [K03953]
- ND-42 (105429252): NADH dehydrogenase [ubiquinone] 1 alpha subcomplex subunit 10, mitochondrial [K03954]
- ND-ACP (105426176): acyl carrier protein, mitochondrial isoform X1 [K03955]
- 105430939: uncharacterized protein LOC105430939 [K03956]
- 105431511: NADH dehydrogenase [ubiquinone] 1 beta subcomplex subunit 1 [K03957]
- Ndufb2 (105428441): NADH dehydrogenase [ubiquinone] 1 beta subcomplex subunit 2, mitochondrial-like [K03958]
- ND-B12 (105422014): NADH dehydrogenase [ubiquinone] 1 beta subcomplex subunit 3 [K03959]
- ND-SGDH (105427227): LOW QUALITY PROTEIN: NADH dehydrogenase [ubiquinone] 1 beta subcomplex subunit 5, mitochondrial [K03961]
- ND-B17 (105428846): uncharacterized protein LOC105428846 [K03962]
- ND-B18 (105431154): NADH dehydrogenase [ubiquinone] 1 beta subcomplex subunit 7 [K03963]
- ND-ASHI (105422753): NADH dehydrogenase [ubiquinone] 1 beta subcomplex subunit 8, mitochondrial [K03964]
- ND-B22 (105431784): NADH dehydrogenase [ubiquinone] 1 beta subcomplex subunit 9 [K03965]
- ND-PDSW (105426352): NADH dehydrogenase [ubiquinone] 1 beta subcomplex subunit 10 [K03966]
- ND-B14.5B (105433123): NADH dehydrogenase [ubiquinone] 1 subunit C2 [K03968]
- GAA1 (105433294): glycosylphosphatidylinositol anchor attachment 1 protein [K05289]
- 105431876: LOW QUALITY PROTEIN: putative GPI-anchor transamidase [K05290]
- PIG-S (105428579): GPI transamidase component PIG-S isoform X1 [K05291]
- PIG-T (105425583): GPI transamidase component PIG-T [K05292]
- PIG-U (105424927): phosphatidylinositol glycan anchor biosynthesis class U protein isoform X1 [K05293]
- 105428431: cytochrome c, testis-specific-like [K08738]
- CytC (105433362): cytochrome c-2 [K08738]
- NP15.6 (105429440): NADH dehydrogenase [ubiquinone] 1 beta subcomplex subunit 11, mitochondrial [K11351]
- ND-B17.2 (105425190): probable NADH dehydrogenase [ubiquinone] 1 alpha subcomplex subunit 12 [K11352]
- ND-B16.6 (105423163): NADH dehydrogenase [ubiquinone] 1 alpha subcomplex subunit 13 [K11353]
- 105426322: cytochrome P450 307a1-like [K14939]
- Pfrx (105424510): 6-phosphofructo-2-kinase/fructose-2, 6-bisphosphatase 1-like isoform X1 [K19029; EC 2.7.1.105, 3.1.3.46]
- 105431663: aromatic-L-amino-acid decarboxylase-like [K22329; EC 4.1.1.25]
- 105431664: aromatic-L-amino-acid decarboxylase-like [K22329; EC 4.1.1.25]
- 105430080: fumarylacetoacetate hydrolase domain-containing protein 2A isoform X1 [K29029; EC 5.3.2.2]

Modules complete in this genome:
- Serine biosynthesis, glycerate-3P => serine (M00020)
- GABA (gamma-Aminobutyrate) shunt (M00027)
- C10-C20 isoprenoid biosynthesis, non-plant eukaryotes (M00367)
- Methionine degradation (M00035)
- Pyrimidine degradation, uracil => beta-alanine, thymine => 3-aminoisobutanoate (M00046)
- Guanine ribonucleotide biosynthesis, IMP => GDP,GTP (M00050)
- Pyrimidine ribonucleotide biosynthesis, UMP => UDP/UTP,CDP/CTP (M00052)
- Inositol phosphate metabolism, PI=> PIP2 => Ins(1,4,5)P3 => Ins(1,3,4,5)P4 (M00130)
- Inositol phosphate metabolism, Ins(1,3,4)P3 => phytate (M00132)
- Polyamine biosynthesis, arginine => ornithine => putrescine (M00134)
- Deoxyribonucleotide biosynthesis, ADP/GDP/CDP/UDP => dATP/dGTP/dCTP/dUTP (M00053)
- Leucine degradation, leucine => acetoacetate + acetyl-CoA (M00036)
- beta-Oxidation, acyl-CoA synthesis (M00086)
- C1-unit interconversion, eukaryotes (M00141)
- N-glycan precursor biosynthesis (M00055)
- Glycosaminoglycan biosynthesis, linkage tetrasaccharide (M00057)
- Glycosaminoglycan biosynthesis, heparan sulfate backbone (M00059)
- Cysteine biosynthesis, homocysteine + serine => cysteine (M00338)
- Tyrosine degradation, tyrosine => homogentisate (M00044)
- NADH dehydrogenase (ubiquinone) Fe-S protein/flavoprotein complex, mitochondria (M00143)
- Succinate dehydrogenase (ubiquinone) (M00148)
- Citrate cycle, first carbon oxidation, oxaloacetate => 2-oxoglutarate (M00010)
- Citrate cycle, second carbon oxidation, 2-oxoglutarate => oxaloacetate (M00011)
- Glycolysis, core module involving three-carbon compounds (M00002)
- Gluconeogenesis, oxaloacetate => fructose-6P (M00003)
- Pentose phosphate pathway (Pentose phosphate cycle) (M00004)
- PRPP biosynthesis, ribose-5P => PRPP (M00005)
- Pentose phosphate pathway, oxidative phase, glucose-6P => ribulose-5P (M00006)
- Glycolysis (Embden-Meyerhof pathway), glucose => pyruvate (M00001)
- Glutathione biosynthesis, glutamate => glutathione (M00118)
- Fatty acid elongation in endoplasmic reticulum (M00415)
- Pentose phosphate pathway, non-oxidative phase, fructose-6P => ribose-5P (M00007)
- Citrate cycle (TCA cycle, Krebs cycle) (M00009)
- Malonate semialdehyde pathway, propanoyl-CoA => acetyl-CoA (M00013)
- Glucuronate pathway (uronate pathway) (M00014)
- Proline biosynthesis, glutamate => proline (M00015)
- Coenzyme A biosynthesis, pantothenate => CoA (M00120)
- C5 isoprenoid biosynthesis, mevalonate pathway (M00095)
- Acylglycerol degradation (M00098)
- Sphingosine biosynthesis (M00099)
- Sphingosine degradation (M00100)
- Purine degradation, xanthine => urea (M00546)
- UDP-Glc biosynthesis, Glc => UDP-Glc (M00549)
- Glycine cleavage system (M00621)
- Galactose degradation, Leloir pathway, galactose => alpha-D-glucose-1P (M00632)
- UDP-Gal biosynthesis, Gal => UDP-Gal (M00554)
- N-glycosylation by oligosaccharyltransferase (M00072)
- N-glycan precursor trimming (M00073)
- V-type ATPase, eukaryotes (M00160)
- Fatty acid biosynthesis, initiation (M00082)
- Fatty acid biosynthesis, elongation (M00083)
- Pyruvate oxidation, pyruvate => acetyl-CoA (M00307)
- Fatty acid elongation in mitochondria (M00085)
- beta-Oxidation (M00087)
- Triacylglycerol biosynthesis (M00089)
- Phosphatidylcholine (PC) biosynthesis, choline => PC (M00090)
- Phosphatidylethanolamine (PE) biosynthesis, ethanolamine => PE (M00092)
- Ceramide biosynthesis (M00094)
- Tetrahydrobiopterin biosynthesis, GTP => BH4 (M00842)
- Glycogen degradation, glycogen => glucose-6P (M00855)
- Glycogen biosynthesis, glucose-1P => glycogen/starch (M00854)
- Lipoic acid biosynthesis, eukaryotes, octanoyl-ACP => dihydrolipoyl-H (M00882)
- Lipoic acid biosynthesis, animals and bacteria, octanoyl-ACP => dihydrolipoyl-H => dihydrolipoyl-E2 (M00883)
- Molybdenum cofactor biosynthesis, GTP => molybdenum cofactor (M00880)
- UDP-GlcNAc biosynthesis, eukaryotes, Fru-6P => UDP-GlcNAc (M00892)
- Pyrimidine deoxyribonucleotide biosynthesis, UDP => dTTP (M00938)
- Proline metabolism (M00972)
- Guanine ribonucleotide degradation, GMP => Urate (M00959)
- Adenine ribonucleotide degradation, AMP => Urate (M00958)
- GDP-L-Fuc biosynthesis, GDP-Man => GDP-L-Fuc (M01016)
- GPI-anchor remodeling (M00983)
- Molting hormone biosynthesis, insects, 2,22,25-trideoxyecdysone => ecdysone => 20-hydroxyecdysone (M01013)
- UDP-GlcNAc biosynthesis, GlcNAc => UDP-GlcNAc (M01003)
- GDP-Man biosynthesis, Man => GDP-Man (M01015)
- Juvenile hormone biosynthesis, insects, farnesyl-PP => juvenile hormone III (M01047)
- GDP-Man biosynthesis, Fru-6P => GDP-Man (M01000)

Related pathways:
- Glycolysis / Gluconeogenesis; Citrate cycle (TCA cycle); Pentose phosphate pathway; Pentose and glucuronate interconversions; Fructose and mannose metabolism; Galactose metabolism; Ascorbate and aldarate metabolism; Fatty acid biosynthesis; Fatty acid elongation; Fatty acid degradation; Steroid biosynthesis; Ubiquinone and other terpenoid-quinone biosynthesis; Oxidative phosphorylation; Arginine biosynthesis; Purine metabolism; Caffeine metabolism; Pyrimidine metabolism; Alanine, aspartate and glutamate metabolism; Glycine, serine and threonine metabolism; Cysteine and methionine metabolism; Valine, leucine and isoleucine degradation; Valine, leucine and isoleucine biosynthesis; Lysine degradation; Arginine and proline metabolism; Histidine metabolism; Tyrosine metabolism; Phenylalanine metabolism; Tryptophan metabolism; Phenylalanine, tyrosine and tryptophan biosynthesis; beta-Alanine metabolism; Taurine and hypotaurine metabolism; Phosphonate and phosphinate metabolism; Selenocompound metabolism; D-Amino acid metabolism; Glutathione metabolism; Starch and sucrose metabolism; N-Glycan biosynthesis; Other glycan degradation; Mucin type O-glycan biosynthesis; Various types of N-glycan biosynthesis; Other types of O-glycan biosynthesis; Mannose type O-glycan biosynthesis; Amino sugar and nucleotide sugar metabolism; Glycosaminoglycan degradation; Glycosaminoglycan biosynthesis - chondroitin sulfate / dermatan sulfate; Glycosaminoglycan biosynthesis - heparan sulfate / heparin; Glycerolipid metabolism; Inositol phosphate metabolism; Glycosylphosphatidylinositol (GPI)-anchor biosynthesis; Glycerophospholipid metabolism; Ether lipid metabolism; Arachidonic acid metabolism; alpha-Linolenic acid metabolism; Sphingolipid metabolism; Glycosphingolipid biosynthesis - lacto and neolacto series; Glycosphingolipid biosynthesis - globo and isoglobo series; Glycosphingolipid biosynthesis - ganglio series; Pyruvate metabolism; Glyoxylate and dicarboxylate metabolism; Propanoate metabolism; Butanoate metabolism; One carbon pool by folate; Thiamine metabolism; Riboflavin metabolism; Vitamin B6 metabolism; Nicotinate and nicotinamide metabolism; Pantothenate and CoA biosynthesis; Biotin metabolism; Lipoic acid metabolism; Folate biosynthesis; Retinol metabolism; Porphyrin metabolism; Terpenoid backbone biosynthesis; Nitrogen metabolism; Sulfur metabolism; Metabolism of xenobiotics by cytochrome P450; Insect hormone biosynthesis; Drug metabolism - cytochrome P450; Drug metabolism - other enzymes; Biosynthesis of unsaturated fatty acids
